One subsystem of Lactobacillus brevis strain BDGP6 (Tjmoutinho/Lactobacillus), a genome-scale metabolic model of Levilactobacillus brevis: 9 reactions and 4 genes.
The model file names no subsystems; reactions are grouped by the subsystem or pathway that their identifiers have in BiGG, VMH, KEGG or MetaCyc, so a group may be only a fragment of its pathway.

1. L-Tyrosine:2-oxoglutarate aminotransferase, EC 2.6.1.1, 2.6.1.5, 2.6.1.57
   2-Oxoglutarate + L-Tyrosine <-> L-Glutamate + p-hydroxyphenylpyruvate  (cytosol)
   Genes: 1580_._171_._peg_._2247 or 1580_._171_._peg_._514

2. O-Succinylbenzoate:CoA ligase (AMP-forming), EC 6.2.1.26
   ATP + CoA + Succinylbenzoate -> PPi + AMP + H+ + Succinylbenzoyl-CoA  (cytosol)
   Genes: 1580_._171_._peg_._1719

3. 4-(2-carboxyphenyl)-4-oxobutanoyl-CoA dehydratase (cyclizing), EC 4.1.3.36
   H+ + Succinylbenzoyl-CoA -> H2O + 1,4-Dihydroxy-2-naphthoyl-CoA  (cytosol)
   Genes: 1580_._171_._peg_._1720

4. rxn03397_c, EC 2.1.1.201
   S-Adenosyl-L-methionine + 2-Octaprenyl-6-methoxy-1,4-benzoquinone -> S-Adenosyl-homocysteine + H+ + 2-Octaprenyl-3-methyl-6-methoxy-1,4-benzoquinone  (cytosol)

5. 2-Octaprenyl-3-methyl-6-methoxy-1,4-benzoquinone ,NADPH2:oxygen oxidoreductase, EC 1.14.13.-
   NADPH + O2 + H+ + 2-Octaprenyl-3-methyl-6-methoxy-1,4-benzoquinone -> H2O + NADP + 2-Octaprenyl-3-methyl-5-hydroxy-6-methoxy-1,4-benzoquinone  (cytosol)

6. 3-demethylubiquinone-9 3-o-methyltransferase, EC 2.1.1.64
   S-Adenosyl-L-methionine + 2-Octaprenyl-3-methyl-5-hydroxy-6-methoxy-1,4-benzoquinone -> S-Adenosyl-homocysteine + H+ + Ubiquinone-8  (cytosol)

7. S-adenosyl-L-methionine:3-(all-trans-octaprenyl)benzene-1,2-diol 2-O-methyltransferase, EC 2.1.1.222
   S-Adenosyl-L-methionine + 2-Octaprenyl-6-hydroxyphenol -> S-Adenosyl-homocysteine + H+ + 2-Octaprenyl-6-methoxyphenol  (cytosol)

8. all-trans-octaprenyl-diphosphate:4-hydroxybenzoate 3-octaprenyltransferase, EC 2.5.1.-, 2.5.1.39
   4-Hydroxybenzoate + Farnesylfarnesylgeraniol -> PPi + H+ + 3-Octaprenyl-4-hydroxybenzoate  (cytosol)

9. 3-octaprenyl-4-hydroxybenzoate carboxy-lyase, EC 4.1.1.-
   H+ + 3-Octaprenyl-4-hydroxybenzoate -> CO2 + 2-Octaprenylphenol  (cytosol)

Subsystem: Ubiquinone and other terpenoid-quinone biosynthesis